Metabolic pathways - Azotobacter vinelandii CA6 (part 5 of 10)
KEGG pathway avd01100
Organism: Azotobacter vinelandii CA6 (Prokaryotes > Bacteria > other Gammaproteobacteria > Azotobacter)
The steps and any description are KEGG's general ones. This genome's genes are matched to them by orthology.

[Serine biosynthesis, glycerate-3P => serine (module M00020, complete in this genome)]
(3) O-Phospho-L-serine <=> L-Serine. O-Phospho-L-serine + H2O <=> L-Serine + Orthophosphate (R00582, EC 3.1.3.3). Catalysed by phosphoserine phosphatase: serB (AvCA6_07410).

[Phenylalanine biosynthesis, chorismate => phenylpyruvate => phenylalanine (module M00024, complete in this genome)]
(1) Chorismate <=> Prephenate (R01715, EC 5.4.99.5). Catalysed by chorismate mutase / prephenate dehydratase: pheA (AvCA6_15830).
(2) Prephenate <=> Phenylpyruvate. Prephenate <=> Phenylpyruvate + H2O + CO2 (R01373, EC 4.2.1.51). Catalysed by chorismate mutase / prephenate dehydratase: pheA.
(3) Phenylpyruvate <=> L-Phenylalanine. L-Phenylalanine + 2-Oxoglutarate <=> Phenylpyruvate + L-Glutamate (R00694, EC 2.6.1.1, 2.6.1.57, 2.6.1.9). Catalysed by aspartate aminotransferase: AvCA6_21440; histidinol-phosphate aminotransferase: hisC, hisC2; aromatic-amino-acid transaminase: tyrB.

[C10-C20 isoprenoid biosynthesis, bacteria (module M00364, complete in this genome)]
(1) Dimethylallyl diphosphate + Isopentenyl diphosphate <=> Geranyl diphosphate. Dimethylallyl diphosphate + Isopentenyl diphosphate <=> Diphosphate + Geranyl diphosphate (R01658, EC 2.5.1.1). Catalysed by geranylgeranyl diphosphate synthase, type II: ispA-1 (AvCA6_07880), ispA-2 (AvCA6_20600).
(2) Geranyl diphosphate + Isopentenyl diphosphate <=> trans,trans-Farnesyl diphosphate. Geranyl diphosphate + Isopentenyl diphosphate <=> Diphosphate + trans,trans-Farnesyl diphosphate (R02003, EC 2.5.1.10). Catalysed by geranylgeranyl diphosphate synthase, type II: ispA-1, ispA-2.
(3) trans,trans-Farnesyl diphosphate + Isopentenyl diphosphate <=> Geranylgeranyl diphosphate. trans,trans-Farnesyl diphosphate + Isopentenyl diphosphate <=> Diphosphate + Geranylgeranyl diphosphate (R02061, EC 2.5.1.29). Catalysed by geranylgeranyl diphosphate synthase, type II: ispA-1, ispA-2.

[Tyrosine biosynthesis, chorismate => arogenate => tyrosine (module M00040, complete in this genome)]
(1) Chorismate <=> Prephenate. Reaction R01715 (pheA), as in step 1 of module M00024.
(2) Prephenate <=> L-Arogenate. Oxaloacetate + L-Arogenate <=> L-Aspartate + Prephenate (R01731, EC 2.6.1.57). Catalysed by aromatic-amino-acid transaminase: tyrB.
(3) L-Arogenate <=> L-Tyrosine. L-Arogenate + NAD+ <=> L-Tyrosine + CO2 + NADH + H+ (R00732, EC 1.3.1.43). Catalysed by cyclohexadieny/prephenate dehydrogenase / 3-phosphoshikimate 1-carboxyvinyltransferase: aroA (AvCA6_15850).

[Proline biosynthesis, glutamate => proline (module M00015, complete in this genome)]
(1) L-Glutamate <=> L-Glutamyl 5-phosphate. ATP + L-Glutamate <=> ADP + L-Glutamyl 5-phosphate (R00239, EC 2.7.2.11). Catalysed by glutamate 5-kinase: proB (AvCA6_40760).
(2) L-Glutamyl 5-phosphate <=> L-Glutamate 5-semialdehyde. L-Glutamate 5-semialdehyde + Orthophosphate + NADP+ <=> L-Glutamyl 5-phosphate + NADPH + H+ (R03313, EC 1.2.1.41). Catalysed by glutamate-5-semialdehyde dehydrogenase: proA (AvCA6_08350).
(3) L-Glutamate 5-semialdehyde <=> (S)-1-Pyrroline-5-carboxylate. L-Glutamate 5-semialdehyde <=> (S)-1-Pyrroline-5-carboxylate + H2O (R03314). Non-enzymatic.
(4) (S)-1-Pyrroline-5-carboxylate <=> L-Proline. L-Proline + NADP+ <=> (S)-1-Pyrroline-5-carboxylate + NADPH + H+ (R01251, EC 1.5.1.2). Catalysed by pyrroline-5-carboxylate reductase: proC (AvCA6_03070).

[UDP-Glc biosynthesis, Glc => UDP-Glc (module M00549, complete in this genome)]
(1) alpha-D-Glucose <=> alpha-D-Glucose 6-phosphate. Reaction R01786 (glk, glk2), as in step 1 of module M00001.
(2) alpha-D-Glucose 6-phosphate <=> D-Glucose 1-phosphate. D-Glucose 1-phosphate <=> alpha-D-Glucose 6-phosphate (R00959, EC 5.4.2.2). Catalysed by phosphomannomutase / phosphoglucomutase: algC (AvCA6_02910).
(3) D-Glucose 1-phosphate <=> UDP-glucose. UTP + D-Glucose 1-phosphate <=> Diphosphate + UDP-glucose (R00289, EC 2.7.7.9). Catalysed by UTP--glucose-1-phosphate uridylyltransferase: galU (AvCA6_24990).

[Assimilatory nitrate reduction, nitrate => ammonia (module M00531, complete in this genome)]
(1) Nitrate <=> Nitrite. Nitrite + Acceptor + H2O <=> Nitrate + Reduced acceptor (R00798, EC 1.7.99.-). Catalysed by assimilatory nitrate reductase catalytic subunit: nasB (AvCA6_23350).
(2) Nitrite <=> Ammonia. Ammonia + 3 NAD+ + 2 H2O <=> Nitrite + 3 NADH + 3 H+ (R00787, EC 1.7.1.4). Catalysed by nitrite reductase [NAD(P)H] small subunit: AvCA6_23360; nitrite reductase [NAD(P)H] large subunit: nasA (AvCA6_23370). Alternatively: Ammonia + 3 NADP+ + 2 H2O <=> Nitrite + 3 NADPH + 3 H+ (R00789, EC 1.7.1.4). Catalysed by nitrite reductase [NAD(P)H] small subunit: AvCA6_23360; nitrite reductase [NAD(P)H] large subunit: nasA.

[Phosphatidylethanolamine (PE) biosynthesis, PA => PS => PE (module M00093, complete in this genome)]
(1) Phosphatidate <=> CDP-diacylglycerol. CTP + Phosphatidate <=> Diphosphate + CDP-diacylglycerol (R01799, EC 2.7.7.41). Catalysed by phosphatidate cytidylyltransferase: AvCA6_06040, csdA (AvCA6_38940).
(2) CDP-diacylglycerol <=> Phosphatidylserine. CDP-diacylglycerol + L-Serine <=> CMP + Phosphatidylserine (R01800, EC 2.7.8.8). Catalysed by CDP-diacylglycerol---serine O-phosphatidyltransferase: pssA (AvCA6_42490).
(3) Phosphatidylserine <=> Phosphatidylethanolamine. Phosphatidylserine <=> Phosphatidylethanolamine + CO2 (R02055, EC 4.1.1.65). Catalysed by phosphatidylserine decarboxylase: psd (AvCA6_07440).

[Arginine biosynthesis, ornithine => arginine (module M00844, complete in this genome)]
(1) Carbamoyl phosphate + L-Ornithine <=> L-Citrulline. Carbamoyl phosphate + L-Ornithine <=> Orthophosphate + L-Citrulline (R01398, EC 2.1.3.3). Catalysed by ornithine carbamoyltransferase: argF (AvCA6_14030).
(2) L-Citrulline + L-Aspartate <=> N-(L-Arginino)succinate. ATP + L-Citrulline + L-Aspartate <=> AMP + Diphosphate + N-(L-Arginino)succinate (R01954, EC 6.3.4.5). Catalysed by argininosuccinate synthase: argG (AvCA6_14080).
(3) N-(L-Arginino)succinate <=> L-Arginine + Fumarate. N-(L-Arginino)succinate <=> Fumarate + L-Arginine (R01086, EC 4.3.2.1). Catalysed by argininosuccinate lyase: argH (AvCA6_47620), AvCA6_49320.

[GDP-Man biosynthesis, Fru-6P => GDP-Man (module M01000, complete in this genome)]
(1) D-Fructose 6-phosphate <=> D-Mannose 6-phosphate. D-Mannose 6-phosphate <=> D-Fructose 6-phosphate (R00772, EC 5.3.1.8). Catalysed by mannose-1-phosphate guanylyltransferase / mannose-6-phosphate isomerase: algA (AvCA6_10860).
(2) D-Mannose 6-phosphate <=> D-Mannose 1-phosphate (R01818, EC 5.4.2.8). Catalysed by phosphomannomutase / phosphoglucomutase: algC.
(3) D-Mannose 1-phosphate <=> GDP-mannose. GTP + D-Mannose 1-phosphate <=> Diphosphate + GDP-mannose (R00885, EC 2.7.7.13). Catalysed by mannose-1-phosphate guanylyltransferase / mannose-6-phosphate isomerase: algA.

[Cysteine biosynthesis, serine => cysteine (module M00021, complete in this genome)]
(1) L-Serine <=> O-Acetyl-L-serine. L-Serine + Acetyl-CoA <=> O-Acetyl-L-serine + CoA (R00586, EC 2.3.1.30). Catalysed by serine O-acetyltransferase: cysE1nif (AvCA6_01650), cysE3 (AvCA6_20980), cysE2 (AvCA6_40420).
(2) O-Acetyl-L-serine + Hydrogen sulfide <=> L-Cysteine. O-Acetyl-L-serine + Hydrogen sulfide <=> L-Cysteine + Acetate (R00897, EC 2.5.1.47). Catalysed by cysteine synthase: cysK (AvCA6_32850).

[Glutathione biosynthesis, glutamate => glutathione (module M00118, complete in this genome)]
(1) L-Glutamate <=> gamma-L-Glutamyl-L-cysteine. ATP + L-Glutamate + L-Cysteine <=> ADP + Orthophosphate + gamma-L-Glutamyl-L-cysteine (R00894, EC 6.3.2.2). Catalysed by glutamate---cysteine ligase: gshA (AvCA6_05020).
(2) gamma-L-Glutamyl-L-cysteine <=> Glutathione. ATP + gamma-L-Glutamyl-L-cysteine + Glycine <=> ADP + Orthophosphate + Glutathione (R00497, EC 6.3.2.3). Catalysed by glutathione synthase: gshB (AvCA6_03170).

[Benzene degradation, benzene => catechol (module M00548, complete in this genome)]
(1) Benzene <=> Phenol. Benzene + Oxygen + NADH + H+ <=> Phenol + NAD+ + H2O (R10042, EC 1.14.13.244). Catalysed by phenol/toluene 2-monooxygenase (NADH) P3/A3: dmpN (AvCA6_08830), lapN (AvCA6_30730); phenol/toluene 2-monooxygenase (NADH) P1/A1: dpmL (AvCA6_08850), lapL (AvCA6_30750); phenol/toluene 2-monooxygenase (NADH) P2/A2: dmpM (AvCA6_08840), lapM (AvCA6_30740); phenol/toluene 2-monooxygenase (NADH) P4/A4: dmpO (AvCA6_08820), lapO (AvCA6_30720); phenol/toluene 2-monooxygenase (NADH) P5/A5: dmpP (AvCA6_08810), lapP (AvCA6_30710); phenol/toluene 2-monooxygenase (NADH) P0/A0: dmpK (AvCA6_08860), lapK (AvCA6_30760).
(2) Phenol <=> Catechol. Phenol + Oxygen + NADH + H+ <=> Catechol + NAD+ + H2O (R10043, EC 1.14.13.244). Catalysed by phenol/toluene 2-monooxygenase (NADH) P3/A3: dmpN, lapN; phenol/toluene 2-monooxygenase (NADH) P1/A1: dpmL, lapL; phenol/toluene 2-monooxygenase (NADH) P2/A2: dmpM, lapM; phenol/toluene 2-monooxygenase (NADH) P4/A4: dmpO, lapO; phenol/toluene 2-monooxygenase (NADH) P5/A5: dmpP, lapP; phenol/toluene 2-monooxygenase (NADH) P0/A0: dmpK, lapK.

[Phosphate acetyltransferase-acetate kinase pathway, acetyl-CoA => acetate (module M00579, complete in this genome)]
(1) Acetyl-CoA <=> Acetyl phosphate. Acetyl-CoA + Orthophosphate <=> CoA + Acetyl phosphate (R00230, EC 2.3.1.8). Catalysed by phosphate acetyltransferase: pta-3 (AvCA6_44020); phosphate acetyltransferase: pta-1 (AvCA6_34550), pta-2 (AvCA6_41130).
(2) Acetyl phosphate <=> Acetate. ATP + Acetate <=> ADP + Acetyl phosphate (R00315, EC 2.7.2.1). Catalysed by acetate kinase: ackA-1 (AvCA6_34560), ackA-2 (AvCA6_41120), ackA-3 (AvCA6_44030).

[CAM (Crassulacean acid metabolism), light (module M00169, complete in this genome)]
(1) (S)-Malate <=> Pyruvate + CO2. (S)-Malate + NADP+ <=> Pyruvate + CO2 + NADPH + H+ (R00216, EC 1.1.1.40). Catalysed by malate dehydrogenase (oxaloacetate-decarboxylating)(NADP+): maeB2 (AvCA6_43250), maeB (AvCA6_45330).
(2) Pyruvate <=> Phosphoenolpyruvate. ATP + Pyruvate + Orthophosphate <=> AMP + Phosphoenolpyruvate + Diphosphate (R00206, EC 2.7.9.1). Catalysed by pyruvate, orthophosphate dikinase: ppdK (AvCA6_17850).

[Proline degradation, proline => glutamate (module M00970, complete in this genome)]
(1) L-Proline <=> (S)-1-Pyrroline-5-carboxylate. L-Proline + Quinone <=> (S)-1-Pyrroline-5-carboxylate + Hydroquinone (R01253, EC 1.5.5.2). Catalysed by RHH-type transcriptional regulator, proline utilization regulon repressor / proline dehydrogenase / delta 1-pyrroline-5-carboxylate dehydrogenase: putA (AvCA6_13950).
(2) (S)-1-Pyrroline-5-carboxylate <=> L-Glutamate 5-semialdehyde. L-Glutamate 5-semialdehyde <=> (S)-1-Pyrroline-5-carboxylate + H2O (R03314). Non-enzymatic.
(3) L-Glutamate 5-semialdehyde <=> L-Glutamate. L-Glutamate 5-semialdehyde + NADP+ + H2O <=> L-Glutamate + NADPH + H+ (R13148, EC 1.2.1.88). Catalysed by RHH-type transcriptional regulator, proline utilization regulon repressor / proline dehydrogenase / delta 1-pyrroline-5-carboxylate dehydrogenase: putA.

[UDP-GlcA/GalA biosynthesis, UDP-Glc => UDP-GlcA => UDP-GalA (module M00999, complete in this genome)]
(1) UDP-glucose <=> UDP-glucuronate. UDP-glucose + H2O + 2 NAD+ <=> UDP-glucuronate + 2 NADH + 2 H+ (R00286, EC 1.1.1.22). Catalysed by UDPglucose 6-dehydrogenase: AvCA6_12150, AvCA6_27790, AvCA6_29960.
(2) UDP-glucuronate <=> UDP-D-galacturonate (R01385, EC 5.1.3.6). Catalysed by UDP-glucuronate 4-epimerase: AvCA6_05410.

[Pentose phosphate pathway (Pentose phosphate cycle) (module M00004, partly present)]
(1) beta-D-Glucose 6-phosphate <=> D-Glucono-1,5-lactone 6-phosphate. Reaction R02736 (zwf-4, zwf-3, zwf-2, zwf-1), as in step 1 of module M00008. Alternatively: beta-D-Glucose 6-phosphate + NAD+ <=> D-Glucono-1,5-lactone 6-phosphate + NADH + H+ (R10907, EC 1.1.1.363). Catalysed by glucose-6-phosphate 1-dehydrogenase: zwf-4, zwf-3, zwf-2, zwf-1.
(2) D-Glucono-1,5-lactone 6-phosphate <=> 6-Phospho-D-gluconate. Reaction R02035 (pgl-1, pgl-2, ybhE), as in step 2 of module M00008.
(3) 6-Phospho-D-gluconate <=> D-Ribulose 5-phosphate. Reaction R01528 or R10221. No gene is listed for this step.
(4) D-Ribulose 5-phosphate <=> D-Xylulose 5-phosphate. Reaction R01529 (rpe), as in step 4 of module M00007.
(5) From the product of step 3: D-Ribulose 5-phosphate <=> D-Ribose 5-phosphate. Reaction R01056 (rpiA-1, rpiA-2, rpiB), as in step 5 of module M00007.
(6) D-Ribose 5-phosphate + D-Xylulose 5-phosphate <=> Sedoheptulose 7-phosphate + D-Glyceraldehyde 3-phosphate. Reaction R01641 (tktA-3, tktA-1, tktA-2), as in step 3 of module M00007.
(7) Sedoheptulose 7-phosphate + D-Glyceraldehyde 3-phosphate <=> D-Erythrose 4-phosphate + D-Fructose 6-phosphate. Reaction R08575 (talB-1, talB-2, talB-3), as in step 2 of module M00007.
(8) D-Erythrose 4-phosphate + D-Xylulose 5-phosphate <=> D-Fructose 6-phosphate + D-Glyceraldehyde 3-phosphate. Reaction R01067 (tktA-3, tktA-1, tktA-2), as in step 1 of module M00007.
(9) D-Fructose 6-phosphate <=> alpha-D-Glucose 6-phosphate. Reaction R13199 (pgi, pgi2, pgi3), as in step 2 of module M00001.
(10) alpha-D-Glucose 6-phosphate <=> beta-D-Glucose 6-phosphate (R02739, EC 5.1.3.15, 5.3.1.9). Catalysed by glucose-6-phosphate 1-epimerase: AvCA6_48620; glucose-6-phosphate isomerase: pgi, pgi2, pgi3.

[Reductive citrate cycle (Arnon-Buchanan cycle) (module M00173, partly present)]
(1) Acetyl-CoA <=> Pyruvate. Reaction R01196 or R10866. No gene is listed for this step.
(2) Pyruvate <=> Phosphoenolpyruvate. ATP + Pyruvate + H2O <=> AMP + Phosphoenolpyruvate + Orthophosphate (R00199, EC 2.7.9.2). Catalysed by pyruvate, water dikinase: ppsA (AvCA6_23280). Alternatively: Reaction R00206 (ppdK), as in step 2 of module M00169.
(3) Phosphoenolpyruvate <=> Oxaloacetate. Orthophosphate + Oxaloacetate <=> H2O + Phosphoenolpyruvate + CO2 (R00345, EC 4.1.1.31). Catalysed by phosphoenolpyruvate carboxylase: ppc (AvCA6_39300).
  Alternative to steps 2-3: Pyruvate <=> Oxaloacetate. ATP + Pyruvate + HCO3- <=> ADP + Orthophosphate + Oxaloacetate (R00344, EC 6.4.1.1). Catalysed by pyruvate carboxylase subunit A: pycA (AvCA6_02050); pyruvate carboxylase subunit B: pycB (AvCA6_02060).
(4) Oxaloacetate <=> (S)-Malate. Reaction R00342. No gene is listed for this step.
(5) (S)-Malate <=> Fumarate. Reaction R01082 (fumB, fumC, fumC2), as in step 9 of module M00009.
(6) Fumarate <=> Succinate. Reaction R02164 (sdhA, sdhB, sdhC, sdhD), as in step 8 of module M00009.
(7) Succinate <=> Succinyl-CoA. Reaction R00405 (sucC, AvCA6_29740), as in step 7 of module M00009.
(8) Succinyl-CoA <=> 2-Oxoglutarate. Reaction R01197. No gene is listed for this step.
(9) 2-Oxoglutarate <=> Isocitrate. Reaction R00267 (icd), as in step 3 of module M00009.
(10) Isocitrate <=> cis-Aconitate. Reaction R01900 (acnA, acnB), as in step 2 of module M00009.
(11) cis-Aconitate <=> Citrate. Reaction R01325 (acnA, acnB), as in step 2 of module M00009.
(12) Citrate <=> (3S)-Citryl-CoA. Reaction R01322. No gene is listed for this step.
(13) (3S)-Citryl-CoA <=> Oxaloacetate + Acetyl-CoA. Reaction R00354. No gene is listed for this step.

[KDO2-lipid A biosynthesis, Raetz pathway, LpxL-LpxM type (module M00060, partly present)]
(1) UDP-N-acetyl-alpha-D-glucosamine <=> UDP-3-O-(3-hydroxytetradecanoyl)-N-acetylglucosamine. (3R)-3-Hydroxytetradecanoyl-[acyl-carrier protein] + UDP-N-acetyl-alpha-D-glucosamine <=> Acyl-carrier protein + UDP-3-O-(3-hydroxytetradecanoyl)-N-acetylglucosamine (R04567, EC 2.3.1.129). Catalysed by UDP-N-acetylglucosamine acyltransferase: lpxA (AvCA6_38870).
(2) UDP-3-O-(3-hydroxytetradecanoyl)-N-acetylglucosamine <=> UDP-3-O-(3-hydroxytetradecanoyl)-D-glucosamine. UDP-3-O-(3-hydroxytetradecanoyl)-N-acetylglucosamine + H2O <=> UDP-3-O-(3-hydroxytetradecanoyl)-D-glucosamine + Acetate (R04587, EC 3.5.1.108). Catalysed by UDP-3-O-[3-hydroxymyristoyl] N-acetylglucosamine deacetylase: lpxC (AvCA6_13320).
(3) UDP-3-O-(3-hydroxytetradecanoyl)-D-glucosamine <=> UDP-2,3-bis(3-hydroxytetradecanoyl)glucosamine. UDP-3-O-(3-hydroxytetradecanoyl)-D-glucosamine + (3R)-3-Hydroxytetradecanoyl-[acyl-carrier protein] <=> UDP-2,3-bis(3-hydroxytetradecanoyl)glucosamine + Acyl-carrier protein (R04550, EC 2.3.1.191). Catalysed by UDP-3-O-[3-hydroxymyristoyl] glucosamine N-acyltransferase: lpxD (AvCA6_38890).
(4) UDP-2,3-bis(3-hydroxytetradecanoyl)glucosamine <=> Lipid X. UDP-2,3-bis(3-hydroxytetradecanoyl)glucosamine + H2O <=> UMP + Lipid X (R04549, EC 3.6.1.54). Catalysed by UDP-2,3-diacylglucosamine hydrolase: lpxH (AvCA6_23500).
(5) UDP-2,3-bis(3-hydroxytetradecanoyl)glucosamine + Lipid X <=> Lipid A disaccharide. UDP-2,3-bis(3-hydroxytetradecanoyl)glucosamine + Lipid X <=> UDP + Lipid A disaccharide (R04606, EC 2.4.1.182). Catalysed by lipid-A-disaccharide synthase: lpxB (AvCA6_38860).
(6) Lipid A disaccharide <=> 2,3,2'3'-Tetrakis(3-hydroxytetradecanoyl)-D-glucosaminyl-1,6-beta-D-glucosamine 1,4'-bisphosphate. ATP + Lipid A disaccharide <=> ADP + 2,3,2'3'-Tetrakis(3-hydroxytetradecanoyl)-D-glucosaminyl-1,6-beta-D-glucosamine 1,4'-bisphosphate (R04657, EC 2.7.1.130). Catalysed by tetraacyldisaccharide 4'-kinase: lpxK (AvCA6_14760).
(7) 2,3,2'3'-Tetrakis(3-hydroxytetradecanoyl)-D-glucosaminyl-1,6-beta-D-glucosamine 1,4'-bisphosphate <=> 3-Deoxy-D-manno-octulosonyl-lipid IV(A). 2,3,2'3'-Tetrakis(3-hydroxytetradecanoyl)-D-glucosaminyl-1,6-beta-D-glucosamine 1,4'-bisphosphate + CMP-3-deoxy-D-manno-octulosonate <=> 3-Deoxy-D-manno-octulosonyl-lipid IV(A) + CMP (R04658, EC 2.4.99.12). Catalysed by 3-deoxy-D-manno-octulosonic-acid transferase: AvCA6_44610.
(8) 3-Deoxy-D-manno-octulosonyl-lipid IV(A) <=> KDO2-lipid IVA. 3-Deoxy-D-manno-octulosonyl-lipid IV(A) + CMP-3-deoxy-D-manno-octulosonate <=> KDO2-lipid IVA + CMP (R05074, EC 2.4.99.13). Catalysed by 3-deoxy-D-manno-octulosonic-acid transferase: AvCA6_44610.
(9) KDO2-lipid IVA <=> Lauroyl-KDO2-lipid IV(A). Dodecanoyl-[acyl-carrier protein] + KDO2-lipid IVA <=> Lauroyl-KDO2-lipid IV(A) + Acyl-carrier protein (R05146, EC 2.3.1.241). Catalysed by Kdo2-lipid IVA lauroyltransferase/acyltransferase: htrB (AvCA6_35100).
(10) Lauroyl-KDO2-lipid IV(A) <=> KDO2-lipid A. Reaction R05075. No gene is listed for this step.

[Lysine degradation, bacteria, L-lysine => glutarate => succinate/acetyl-CoA (module M00957, partly present)]
(1) L-Lysine <=> 5-Aminopentanamide. Reaction R00449. No gene is listed for this step.
(2) 5-Aminopentanamide <=> 5-Aminopentanoate. Reaction R02273. No gene is listed for this step.
(3) 5-Aminopentanoate <=> 5-Oxopentanoate. 5-Aminopentanoate + 2-Oxoglutarate <=> 5-Oxopentanoate + L-Glutamate (R02274, EC 2.6.1.48). Catalysed by 5-aminovalerate/4-aminobutyrate aminotransferase: gabT (AvCA6_46670).
(4) 5-Oxopentanoate <=> Glutarate. 5-Oxopentanoate + NAD+ + H2O <=> Glutarate + NADH + H+ (R02401, EC 1.2.1.20). Catalysed by succinate-semialdehyde dehydrogenase / glutarate-semialdehyde dehydrogenase: AvCA6_32220, gabD (AvCA6_49080).
(5) Glutarate + 2-Oxoglutarate <=> (S)-2-Hydroxyglutarate + Succinate. Reaction R12216. No gene is listed for this step.
(6) (S)-2-Hydroxyglutarate <=> 2-Oxoglutarate. (S)-2-Hydroxyglutarate + Quinone <=> 2-Oxoglutarate + Hydroquinone (R12217, EC 1.1.5.13). Catalysed by (S)-2-hydroxyglutarate dehydrogenase: AvCA6_26830.
(7) From the product of step 4: Glutarate <=> Glutaryl-CoA. Glutarate + Succinyl-CoA <=> Glutaryl-CoA + Succinate (R13035, EC 2.8.3.-). Catalysed by glutaryl-CoA transferase: AvCA6_24920.
(8) Glutaryl-CoA <=> Crotonoyl-CoA. Glutaryl-CoA + Electron-transferring flavoprotein <=> Crotonoyl-CoA + Reduced electron-transferring flavoprotein + CO2 (R02488, EC 1.3.8.6). Catalysed by glutaryl-CoA dehydrogenase: AvCA6_24930.
(9) Crotonoyl-CoA <=> (S)-3-Hydroxybutanoyl-CoA. Reaction R03026 (AvCA6_10710, fadB, fadB2), as in step 26 of module M00087.
(10) (S)-3-Hydroxybutanoyl-CoA <=> Acetoacetyl-CoA. Reaction R01975 (fadB, fadB2, AvCA6_17350), as in step 27 of module M00087.
(11) Acetoacetyl-CoA <=> Acetyl-CoA. Reaction R00238 (AvCA6_07370, aat1, AvCA6_16380, AvCA6_17360, AvCA6_22240, phbA, bktA, fadA), as in step 28 of module M00087.

[De novo pyrimidine biosynthesis, glutamine (+ PRPP) => UMP (module M00051, partly present)]
(1) L-Glutamine <=> Carbamoyl phosphate. 2 ATP + L-Glutamine + HCO3- + H2O <=> 2 ADP + Orthophosphate + L-Glutamate + Carbamoyl phosphate (R00575, EC 6.3.5.5). Catalysed by carbamoyl-phosphate synthase large subunit: carB (AvCA6_42930); carbamoyl-phosphate synthase small subunit: carA (AvCA6_42940).
(2) Carbamoyl phosphate <=> N-Carbamoyl-L-aspartate. Carbamoyl phosphate + L-Aspartate <=> Orthophosphate + N-Carbamoyl-L-aspartate (R01397, EC 2.1.3.2). Catalysed by aspartate carbamoyltransferase catalytic subunit: pyrB (AvCA6_03120).
(3) N-Carbamoyl-L-aspartate <=> (S)-Dihydroorotate. (S)-Dihydroorotate + H2O <=> N-Carbamoyl-L-aspartate (R01993, EC 3.5.2.3). Catalysed by dihydroorotase: pyrC (AvCA6_03110), pyrC2 (AvCA6_14070).
(4) (S)-Dihydroorotate <=> Orotate. (S)-Dihydroorotate + Fumarate <=> Orotate + Succinate (R01867, EC 1.3.98.1). Catalysed by dihydroorotate dehydrogenase (fumarate): AvCA6_16810. Alternatively: (S)-Dihydroorotate + Quinone <=> Orotate + Hydroquinone (R01868, EC 1.3.5.2). Catalysed by dihydroorotate dehydrogenase: pyrD (AvCA6_18900).
(5) Orotate + 5-Phospho-alpha-D-ribose 1-diphosphate <=> Orotidine 5'-phosphate. Orotidine 5'-phosphate + Diphosphate <=> Orotate + 5-Phospho-alpha-D-ribose 1-diphosphate (R01870, EC 2.4.2.10). Catalysed by orotate phosphoribosyltransferase: pyrE (AvCA6_02880).
(6) Orotidine 5'-phosphate <=> UMP. Orotidine 5'-phosphate <=> UMP + CO2 (R00965, EC 4.1.1.23). Catalysed by orotidine-5'-phosphate decarboxylase: pyrF (AvCA6_15250).

[Thiamine biosynthesis, prokaryotes, AIR (+ DXP/glycine) => TMP/TPP (module M00895, partly present)]
(1) Sulfur-carrier protein <=> Adenylyl-[sulfur-carrier protein]. Reaction R07459. No gene is listed for this step.
(2) Adenylyl-[sulfur-carrier protein] <=> Thiocarboxy-[sulfur-carrier protein]. [Enzyme]-S-sulfanylcysteine + Adenylyl-[sulfur-carrier protein] + Reduced acceptor <=> AMP + Thiocarboxy-[sulfur-carrier protein] + [Enzyme]-cysteine + Acceptor (R07461, EC 2.8.1.4). Catalysed by tRNA uracil 4-sulfurtransferase: thiI (AvCA6_45840).
(3) New starting compound: Glycine <=> Iminoglycine. Glycine + Oxygen <=> Iminoglycine + Hydrogen peroxide (R07463, EC 1.4.3.19). Catalysed by glycine oxidase: thiO (AvCA6_11880).
(4) 1-Deoxy-D-xylulose 5-phosphate + Iminoglycine + Thiocarboxy-[sulfur-carrier protein] <=> 2-[(2R,5Z)-2-Carboxy-4-methylthiazol-5(2H)-ylidene]ethyl phosphate. 1-Deoxy-D-xylulose 5-phosphate + Iminoglycine + Thiocarboxy-[sulfur-carrier protein] <=> 2-[(2R,5Z)-2-Carboxy-4-methylthiazol-5(2H)-ylidene]ethyl phosphate + Sulfur-carrier protein + 2 H2O (R10247, EC 2.8.1.10). Catalysed by thiazole synthase: thiG (AvCA6_02980).
(5) 2-[(2R,5Z)-2-Carboxy-4-methylthiazol-5(2H)-ylidene]ethyl phosphate <=> 2-(2-Carboxy-4-methylthiazol-5-yl)ethyl phosphate. Reaction R09977. No gene is listed for this step.
(6) New starting compound: Aminoimidazole ribotide <=> 4-Amino-2-methyl-5-(phosphooxymethyl)pyrimidine. Aminoimidazole ribotide + S-Adenosyl-L-methionine <=> 4-Amino-2-methyl-5-(phosphooxymethyl)pyrimidine + 5'-Deoxyadenosine + L-Methionine + Formate + CO (R03472, EC 4.1.99.17). Catalysed by phosphomethylpyrimidine synthase: thiC (AvCA6_44600).
(7) 4-Amino-2-methyl-5-(phosphooxymethyl)pyrimidine <=> 4-Amino-5-hydroxymethyl-2-methylpyrimidine diphosphate. ATP + 4-Amino-2-methyl-5-(phosphooxymethyl)pyrimidine <=> ADP + 4-Amino-5-hydroxymethyl-2-methylpyrimidine diphosphate (R04509, EC 2.7.4.7). Catalysed by hydroxymethylpyrimidine/phosphomethylpyrimidine kinase: thiD (AvCA6_09280).
(8) 4-Amino-5-hydroxymethyl-2-methylpyrimidine diphosphate + 2-(2-Carboxy-4-methylthiazol-5-yl)ethyl phosphate <=> Thiamin monophosphate. 4-Amino-5-hydroxymethyl-2-methylpyrimidine diphosphate + 2-(2-Carboxy-4-methylthiazol-5-yl)ethyl phosphate <=> Thiamin monophosphate + Diphosphate + CO2 (R10712, EC 2.5.1.3). Catalysed by thiamine-phosphate pyrophosphorylase: thiE (AvCA6_09270).
(9) Thiamin monophosphate <=> Thiamin diphosphate. ATP + Thiamin monophosphate <=> ADP + Thiamin diphosphate (R00617, EC 2.7.4.16). Catalysed by thiamine-monophosphate kinase: thiL (AvCA6_06770).

[Shikimate pathway, phosphoenolpyruvate + erythrose-4P => chorismate (module M00022, partly present)]
(1) Phosphoenolpyruvate + D-Erythrose 4-phosphate <=> 2-Dehydro-3-deoxy-D-arabino-heptonate 7-phosphate. Phosphoenolpyruvate + D-Erythrose 4-phosphate + H2O <=> 2-Dehydro-3-deoxy-D-arabino-heptonate 7-phosphate + Orthophosphate (R01826, EC 2.5.1.54). Catalysed by 3-deoxy-7-phosphoheptulonate synthase: aroG (AvCA6_23130), aroF (AvCA6_33210).
(2) 2-Dehydro-3-deoxy-D-arabino-heptonate 7-phosphate <=> 3-Dehydroquinate. 2-Dehydro-3-deoxy-D-arabino-heptonate 7-phosphate <=> 3-Dehydroquinate + Orthophosphate (R03083, EC 4.2.3.4). Catalysed by 3-dehydroquinate synthase: aroB (AvCA6_45240).
(3) 3-Dehydroquinate <=> 3-Dehydroshikimate. 3-Dehydroquinate <=> 3-Dehydroshikimate + H2O (R03084, EC 4.2.1.10). Catalysed by 3-dehydroquinate dehydratase II: aroQ (AvCA6_06970), aroQ2 (AvCA6_38070).
(4) 3-Dehydroshikimate <=> Shikimate. Shikimate + NADP+ <=> 3-Dehydroshikimate + NADPH + H+ (R02413, EC 1.1.1.25). Catalysed by shikimate dehydrogenase: aroE (AvCA6_00230), AvCA6_46700.
(5) Shikimate <=> Shikimate 3-phosphate. ATP + Shikimate <=> ADP + Shikimate 3-phosphate (R02412, EC 2.7.1.71). Catalysed by shikimate kinase: aroK (AvCA6_45250).
(6) Shikimate 3-phosphate <=> 5-O-(1-Carboxyvinyl)-3-phosphoshikimate. Phosphoenolpyruvate + Shikimate 3-phosphate <=> Orthophosphate + 5-O-(1-Carboxyvinyl)-3-phosphoshikimate (R03460, EC 2.5.1.19). Catalysed by cyclohexadieny/prephenate dehydrogenase / 3-phosphoshikimate 1-carboxyvinyltransferase: aroA.
(7) 5-O-(1-Carboxyvinyl)-3-phosphoshikimate <=> Chorismate. Reaction R01714. No gene is listed for this step.

[Glyoxylate cycle (module M00012, partly present)]
(1) Acetyl-CoA + Oxaloacetate <=> Citrate. Reaction R00351 (gltA, prpC), as in step 1 of module M00009.
(2) Citrate <=> cis-Aconitate. Reaction R01325 (acnA, acnB), as in step 2 of module M00009.
(3) cis-Aconitate <=> Isocitrate. Reaction R01900 (acnA, acnB), as in step 2 of module M00009.
(4) Isocitrate <=> Glyoxylate. Isocitrate <=> Succinate + Glyoxylate (R00479, EC 4.1.3.1). Catalysed by isocitrate/methylisocitrate lyase: AvCA6_28420.
(5) Acetyl-CoA + Glyoxylate <=> (S)-Malate. (S)-Malate + CoA <=> Acetyl-CoA + H2O + Glyoxylate (R00472, EC 2.3.3.9). Catalysed by malate synthase: glcB (AvCA6_05920), glcB2 (AvCA6_43290).
(6) (S)-Malate <=> Oxaloacetate. Reaction R00342. No gene is listed for this step.

[Trans-cinnamate degradation, trans-cinnamate => acetyl-CoA (module M00545, partly present)]
(1) trans-Cinnamate <=> cis-3-(3-Carboxyethenyl)-3,5-cyclohexadiene-1,2-diol. Reaction R06783. No gene is listed for this step.
(2) cis-3-(3-Carboxyethenyl)-3,5-cyclohexadiene-1,2-diol <=> trans-2,3-Dihydroxycinnamate. Reaction R06785. No gene is listed for this step.
(3) From the substrate of step 1: trans-Cinnamate <=> trans-3-Hydroxycinnamate. Reaction R06781. No gene is listed for this step.
(4) trans-3-Hydroxycinnamate <=> trans-2,3-Dihydroxycinnamate. Reaction R06787. No gene is listed for this step.
(5) trans-2,3-Dihydroxycinnamate <=> 2-Hydroxy-6-ketononatrienedioate. trans-2,3-Dihydroxycinnamate + Oxygen <=> 2-Hydroxy-6-ketononatrienedioate (R06788, EC 1.13.11.16). Catalysed by 2,3-dihydroxyphenylpropionate 1,2-dioxygenase: mhpB (AvCA6_15050).
(6) 2-Hydroxy-6-ketononatrienedioate <=> 2-Hydroxy-2,4-pentadienoate. 2-Hydroxy-6-ketononatrienedioate + H2O <=> 2-Hydroxy-2,4-pentadienoate + Fumarate (R06789, EC 3.7.1.14). Catalysed by 2-hydroxy-6-oxonona-2,4-dienedioate hydrolase: mphC (AvCA6_15080).
(7) 2-Hydroxy-2,4-pentadienoate <=> 4-Hydroxy-2-oxopentanoate. Reaction R02601 (mhpD, AvCA6_42150, xylJ, lapE), as in step 5 of module M00569.
(8) 4-Hydroxy-2-oxopentanoate <=> Acetaldehyde. Reaction R00750 (xylK, mphE, AvCA6_42120, lapG), as in step 6 of module M00569.
(9) Acetaldehyde <=> Acetyl-CoA. Reaction R00228 (xylQ, mhpF, AvCA6_42130, lapF), as in step 7 of module M00569.

[Purine degradation, xanthine => urea (module M00546, partly present)]
(1) Xanthine <=> Urate. Reaction R02103 (xdhA, xdhB), as in step 7 of module M00958.
(2) Urate <=> 5-Hydroxyisourate. Reaction R02106 or R09514. No gene is listed for this step.
(3) 5-Hydroxyisourate <=> 5-Hydroxy-2-oxo-4-ureido-2,5-dihydro-1H-imidazole-5-carboxylate. 5-Hydroxyisourate + H2O <=> 5-Hydroxy-2-oxo-4-ureido-2,5-dihydro-1H-imidazole-5-carboxylate (R06601, EC 3.5.2.17). Catalysed by 5-hydroxyisourate hydrolase: AvCA6_21140.
(4) 5-Hydroxy-2-oxo-4-ureido-2,5-dihydro-1H-imidazole-5-carboxylate <=> (S)-Allantoin. 5-Hydroxy-2-oxo-4-ureido-2,5-dihydro-1H-imidazole-5-carboxylate <=> (S)-Allantoin + CO2 (R06604, EC 4.1.1.97). Catalysed by 2-oxo-4-hydroxy-4-carboxy-5-ureidoimidazoline decarboxylase: AvCA6_21120.
(5) (S)-Allantoin <=> Allantoate. (S)-Allantoin + H2O <=> Allantoate (R02425, EC 3.5.2.5). Catalysed by allantoinase: AvCA6_21130.
(6) Allantoate <=> Urea. Allantoate + H2O <=> (S)-Ureidoglycolate + Urea (R02422, EC 3.5.3.4). Catalysed by allantoicase: alc (AvCA6_21110).
